One subsystem of AGORA2 Bifidobacterium longum longum CCUG 52486, a genome-scale metabolic model of Bifidobacterium longum longum CCUG 52486, version 2.01: 31 reactions and 15 genes.

- Acetyl-CoA + D-Glucosamine 1-phosphate => N-Acetyl-D-glucosamine 1-phosphate + CoA + H+ in the cytosol. glucosamine-1-phosphate N-acetyltransferase (EC 2.3.1.157), encoded by 537937.5.983_5_4.peg. MetaNetX MNXR2417.
- ATP + Ammonium + Undecaprenyl-diphospho-N-acetylmuramoyl-(N-acetylglucosamine)-L-alanyl-D-glutamyl-L-lysyl-D-alanyl-D-alanine => ADP + H+ + phosphate + Undecaprenyl-diphospho-N-acetylmuramoyl-(N-acetylglucosamine)-L-alanyl-D-glutaminyl-L-lysyl-D-alanyl-D-alanine in the cytosol. glutamine synthetase (uaaAgld) (EC 6.3.1.2), encoded by 537937.5.peg.1345 or 537937.5.peg.60. MetaNetX MNXR83019.
- D-Glucosamine 1-phosphate <=> D-Glucosamine 6-phosphate in the cytosol. phosphoglucosamine mutase (EC 5.4.2.10), encoded by 537937.5.179_3.peg. MetaNetX MNXR4183.
- H2O + 30 UDP-N-acetyl-D-galactosamine(2-) + 30 UDPglucose <=> minor teichoic acid (acetylgalactosamine glucose phosphate, n=30) + 30 UDP + 30 UMP in the cytosol. Minor teichoic acid synthesis (n=30), no gene assigned. MetaNetX MNXR84311.
- Myristoyllipoteichoic acid (n=24), linked, unsubstituted + 24 UDP-N-acetyl-alpha-D-glucosamine(2-) <=> 24 H+ + Myristoyllipoteichoic acid (n=24), linked, N-acetyl-D-glucosamine + 24 UDP in the cytosol. myristoyl-lipoteichoic acid synthesis (n=24), linked, N-acetylglucosamine substituted (EC 2.7.8.-), encoded by 537937.5.peg.1275. MetaNetX MNXR67455.
- Palmitoyllipoteichoic acid (n=24), linked, unsubstituted + 24 UDP-N-acetyl-alpha-D-glucosamine(2-) <=> 24 H+ + Palmitoyllipoteichoic acid (n=24), linked, N-acetyl-D-glucosamine + 24 UDP in the cytosol. palmitoyl-lipoteichoic acid synthesis (n=24), linked, N-acetylglucosamine substituted (EC 2.7.8.-), encoded by 537937.5.peg.1275. MetaNetX MNXR67454.
- Stearoyllipoteichoic acid (n=24), linked, unsubstituted + 24 UDP-N-acetyl-alpha-D-glucosamine(2-) <=> 24 H+ + Stearoyllipoteichoic acid (n=24), linked, N-acetyl-D-glucosamine + 24 UDP in the cytosol. stearoyl-lipoteichoic acid synthesis (n=24), linked, N-acetylglucosamine substituted (EC 2.7.8.-), encoded by 537937.5.peg.1275. MetaNetX MNXR67456.
- Anteisopentadecanoyllipoteichoic acid (n=24), linked, unsubstituted + 24 UDP-N-acetyl-alpha-D-glucosamine(2-) <=> Anteisopentadecanoyllipoteichoic acid (n=24), linked, N-acetyl-D-glucosamine + 24 H+ + 24 UDP in the cytosol. anteisopentadecanoyl-lipoteichoic acid synthesis (n=24), linked, N-acetylglucosamine substituted (EC 2.7.8.-), encoded by 537937.5.peg.1275. MetaNetX MNXR67461.
- Anteisoheptadecanoyllipoteichoic acid (n=24), linked, unsubstituted + 24 UDP-N-acetyl-alpha-D-glucosamine(2-) <=> Anteisoheptadecanoyllipoteichoic acid (n=24), linked, N-acetyl-D-glucosamine + 24 H+ + 24 UDP in the cytosol. anteisoheptadecanoyl-lipoteichoic acid synthesis (n=24), linked, N-acetylglucosamine substituted (EC 2.7.8.-), encoded by 537937.5.peg.1275. MetaNetX MNXR67458.
- Isotetradecanoyllipoteichoic acid (n=24), linked, unsubstituted + 24 UDP-N-acetyl-alpha-D-glucosamine(2-) <=> 24 H+ + Isotetradecanoyllipoteichoic acid (n=24), linked, N-acetyl-D-glucosamine + 24 UDP in the cytosol. isotetradecanoyl-lipoteichoic acid synthesis (n=24), linked, N-acetylglucosamine substituted (EC 2.7.8.-), encoded by 537937.5.peg.1275. MetaNetX MNXR67459.
- Isopentadecanoyllipoteichoic acid (n=24), linked, unsubstituted + 24 UDP-N-acetyl-alpha-D-glucosamine(2-) <=> 24 H+ + Isopentadecanoyllipoteichoic acid (n=24), linked, N-acetyl-D-glucosamine + 24 UDP in the cytosol. isopentadecanoyl-lipoteichoic acid synthesis (n=24), linked, N-acetylglucosamine substituted (EC 2.7.8.-), encoded by 537937.5.peg.1275. MetaNetX MNXR67460.
- Isohexadecanoyllipoteichoic acid (n=24), linked, unsubstituted + 24 UDP-N-acetyl-alpha-D-glucosamine(2-) <=> 24 H+ + Isohexadecanoyllipoteichoic acid (n=24), linked, N-acetyl-D-glucosamine + 24 UDP in the cytosol. isohexadecanoyl-lipoteichoic acid synthesis (n=24), linked, N-acetylglucosamine substituted (EC 2.7.8.-), encoded by 537937.5.peg.1275. MetaNetX MNXR67462.
- Isoheptadecanoyllipoteichoic acid (n=24), linked, unsubstituted + 24 UDP-N-acetyl-alpha-D-glucosamine(2-) <=> 24 H+ + Isoheptadecanoyllipoteichoic acid (n=24), linked, N-acetyl-D-glucosamine + 24 UDP in the cytosol. isoheptadecanoyl-lipoteichoic acid synthesis (n=24), linked, N-acetylglucosamine substituted (EC 2.7.8.-), encoded by 537937.5.peg.1275. MetaNetX MNXR67457.
- Peptidoglycan polymer (n-1 subunits) + Prenol-45n teichoic acid-alanine substituted <=> glycerol teichoic acid (n=45), linked, D-ala substituted + Undecaprenyl phosphate in the cytosol. Teichoic acid D-alanine substituted export, encoded by 537937.5.peg.1678. MetaNetX MNXR28654.
- UDP-N-acetyl-alpha-D-glucosamine(2-) + Undecaprenyl phosphate => UMP + Undecaprenyl diphospho N-acetyl-glucosamine in the cytosol. UDP-N-acetylglucosamine:undecaprenylphosphate N-acetylglucosamine -1-phosphate transferase (EC 2.7.8.33), encoded by 537937.5.peg.1275. MetaNetX MNXR81467.
- UDP-N-acetylmuramoyl-L-alanyl-gamma-D-glutamyl-L-lysyl-D-alanyl-D-alanine + Undecaprenyl phosphate => Undecaprenyl-diphospho-N-acetylmuramoyl-L-alanyl-gamma-D-glutamyl-L-lysyl-D-alanyl-D-alanine + UMP in the cytosol. phospho-N-acetylmuramoyl-pentapeptide-transferase (gamma-glutamate) (EC 2.7.8.13), encoded by 537937.5.peg.1365. MetaNetX MNXR55822.
- Undecaprenyl-diphospho-N-acetylmuramoyl-L-alanyl-gamma-D-glutamyl-L-lysyl-D-alanyl-D-alanine + UDP-N-acetyl-alpha-D-glucosamine(2-) => H+ + Undecaprenyl-diphospho-N-acetylmuramoyl-(N-acetylglucosamine)-L-alanyl-gamma-D-glutamyl-L-lysyl-D-alanyl-D-alanine + UDP in the cytosol. UDP-N-acetylglucosamine-N-acetylmuramyl-(pentapeptide)pyrophosphoryl-undecaprenol N-acetylglucosamine transferase (EC 2.4.1.227), encoded by 537937.5.peg.1368. MetaNetX MNXR55984.
- ATP + Ammonium + Undecaprenyl-diphospho-N-acetylmuramoyl-(N-acetylglucosamine)-L-alanyl-gamma-D-glutamyl-L-lysyl-D-alanyl-D-alanine => ADP + H+ + phosphate + Undecaprenyl-diphospho-N-acetylmuramoyl-(N-acetylglucosamine)-L-alanyl-D-isoglutaminyl-L-lysyl-D-alanyl-D-alanine in the cytosol. glutamine synthetase (uaaGgla) (EC 6.3.1.2), encoded by 537937.5.peg.1345 or 537937.5.peg.60. MetaNetX MNXR83020.
- Undecaprenyl phosphate + UDP-N-acetylmuramoyl-L-alanyl-D-glutamyl-meso-2,6-diaminopimeloyl-D-alanyl-D-alanine => Undecaprenyl-diphospho-N-acetylmuramoyl-L-alanyl-D-glutamyl-meso-2,6-diaminopimeloyl-D-alanyl-D-alanine + UMP in the cytosol. phospho-N-acetylmuramoyl-pentapeptide-transferase (meso-2,6-diaminopimelate) (EC 2.7.8.13), encoded by 537937.5.peg.1365. MetaNetX MNXR4101.
- UDP-N-acetyl-alpha-D-glucosamine(2-) + Undecaprenyl-diphospho-N-acetylmuramoyl-L-alanyl-D-glutamyl-meso-2,6-diaminopimeloyl-D-alanyl-D-alanine => H+ + Undecaprenyl-diphospho-N-acetylmuramoyl-(N-acetylglucosamine)-L-ala-D-glu-meso-2,6-diaminopimeloyl-D-ala-D-ala + UDP in the cytosol. UDP-N-acetylglucosamine-N-acetylmuramyl-(pentapeptide)pyrophosphoryl-undecaprenol N-acetylglucosamine transferase (EC 2.4.1.227), encoded by 537937.5.peg.1368. MetaNetX MNXR55985.
- ATP + Ammonium + Undecaprenyl-diphospho-N-acetylmuramoyl-(N-acetylglucosamine)-L-ala-D-glu-meso-2,6-diaminopimeloyl-D-ala-D-ala => ADP + H+ + phosphate + Undecaprenyl-diphospho-N-acetylmuramoyl-(N-acetylglucosamine)-L-alanyl-D-glutaminyl-meso-2,6-diaminopimeloyl-D-alanyl-D-alanine in the cytosol. glutamine synthetase (uaagmda) (EC 6.3.1.2), encoded by 537937.5.peg.1345 or 537937.5.peg.60. MetaNetX MNXR83021.
- Peptidoglycan polymer (n-1 subunits) + H+ + Undecaprenyl-diphospho-N-acetylmuramoyl-(N-acetylglucosamine)-L-ala-D-glu-meso-2,6-diaminopimeloyl-D-ala-D-ala => Peptidoglycan polymer (n subunits) + CO2 + Undecaprenyl diphosphate in the cytosol. Peptidoglycan subunit synthesis, encoded by 537937.5.peg.480. MetaNetX MNXR67415.
- H2O + Undecaprenyl diphosphate => H+ + phosphate + Undecaprenyl phosphate in the cytosol. undecaprenyl-diphosphatase (EC 3.6.1.27), encoded by 537937.5.peg.1640. MetaNetX MNXR55989.
- Peptidoglycan polymer (n-1 subunits) + Prenol-45n teichoic acid-glucose substituted <=> glycerol teichoic acid (n=45), linked, glucose substituted + Undecaprenyl phosphate in the cytosol. Teichoic acid glucose substituted export, encoded by 537937.5.peg.1678. MetaNetX MNXR28653.
- Peptidoglycan polymer (n-1 subunits) + Prenol-45n teichoic acid <=> glycerol teichoic acid (n=45), linked, unsubstituted + Undecaprenyl phosphate in the cytosol. Teichoic acid unsubstituted export, encoded by 537937.5.peg.1678. MetaNetX MNXR28652.
- H+ + NADPH + UDP-N-acetyl-3-O-(1-carboxyvinyl)-D-glucosamine => NADP+ + UDP-N-acetylmuramate in the cytosol. UDP-N-acetylenolpyruvoylglucosamine reductase (EC 1.1.1.158), encoded by 537937.5.peg.1787. MetaNetX MNXR55988.
- L-alanine + ATP + UDP-N-acetylmuramate => ADP + H+ + phosphate + UDP-N-acetylmuramoyl-L-alanine in the cytosol. UDP-N-acetylmuramoyl-L-alanine synthetase (EC 6.3.2.8), encoded by 537937.5.peg.1369. MetaNetX MNXR55986.
- ATP + D-Glutamate + UDP-N-acetylmuramoyl-L-alanine => ADP + H+ + phosphate + UDP-N-acetylmuramoyl-L-alanyl-D-glutamate in the cytosol. UDP-N-acetylmuramoyl-L-alanyl-D-glutamate synthetase (EC 6.3.2.9), encoded by 537937.5.peg.1366. MetaNetX MNXR5205.
- meso-2,6-Diaminoheptanedioate + ATP + UDP-N-acetylmuramoyl-L-alanyl-D-glutamate => ADP + H+ + phosphate + UDP-N-acetylmuramoyl-L-alanyl-D-gamma-glutamyl-meso-2,6-diaminopimelate in the cytosol. UDP-N-acetylmuramoyl-L-alanyl-D-glutamyl-meso-2,6-diaminopimelate synthetase (EC 6.3.2.13), encoded by 537937.5.peg.1363. MetaNetX MNXR5186.
- D-Alanyl-D-alanine + ATP + UDP-N-acetylmuramoyl-L-alanyl-D-gamma-glutamyl-meso-2,6-diaminopimelate => ADP + H+ + phosphate + UDP-N-acetylmuramoyl-L-alanyl-D-glutamyl-meso-2,6-diaminopimeloyl-D-alanyl-D-alanine in the cytosol. UDP-N-acetylmuramoyl-L-alanyl-D-glutamyl-meso-2,6-diaminopimeloyl-D-alanyl-D-alanine synthetase (EC 6.3.2.15), encoded by 537937.5.peg.1364. MetaNetX MNXR5251.
- Farnesyl diphosphate + 8 Isopentenyl diphosphate => 8 Diphosphate + Undecaprenyl diphosphate in the cytosol. Undecaprenyl diphosphate synthase (EC 2.5.1.31), no gene assigned. MetaNetX MNXR55990.

Subsystem: Cell wall biosynthesis